Folate Metabolism in an organism or community that the file does not name
Subsystem of SRR9274583.asm1 (Gibbons-Lab/2021_microbiome_course_data), a genome-scale metabolic model of an organism or community that the file does not name. It holds 12 reactions and 12 genes.
The model file names no subsystems; reactions are grouped by the subsystem or pathway that their identifiers have in BiGG, VMH, KEGG or MetaCyc, so a group may be only a fragment of its pathway.

reaction | equation | compartment | EC | gene rule | PMID
Folate reductase | Folate + NADPH + H+ → 7,8-Dihydrofolate + NADP+ | cytosol | 1.5.1.3 | k141_51_28 | -
5 formethyltetrahydrofolate cyclo ligase | 5-Formyltetrahydrofolate + ATP → ADP + 5,10-Methenyltetrahydrofolate + Phosphate | cytosol | 6.3.3.2 | k141_36_210 | -
Methenyltetrahydrofolate cyclohydrolase | H2O + 5,10-Methenyltetrahydrofolate ⇌ 10-Formyltetrahydrofolate + H+ | cytosol | 1.5.1.15, 3.5.4.9 | k141_48_10 or k141_74_360 | -
Methenyltetrahydrofolate cyclohydrolase | H2O + 5,10-Methenyltetrahydrofolate → 10-Formyltetrahydrofolate + H+ | cytosol | 1.5.1.15, 3.5.4.9 | k141_74_360 | -
Methylenetetrahydrofolate dehydrogenase (NADP) | 5,10-Methylenetetrahydrofolate + NADP+ ⇌ 5,10-Methenyltetrahydrofolate + NADPH | cytosol | 1.5.1.5 | k141_48_10 or k141_74_360 | -
Formate-tetrahydrofolate ligase | ATP + Formate + 5,6,7,8-Tetrahydrofolate → 10-Formyltetrahydrofolate + ADP + Phosphate | cytosol | 6.3.4.3 | k141_48_10 or k141_74_360 | -
Glycolaldehyde dehydrogenase | Glycolaldehyde + H2O + NAD+ → Glycolate + 2 H+ + NADH | cytosol | 1.2.1.21 | k141_39_18 | -
Glycine Cleavage System | Glycine + NAD+ + 5,6,7,8-Tetrahydrofolate → CO2 + 5,10-Methylenetetrahydrofolate + NADH + Ammonium | cytosol | 1.4.4.2, 1.8.1.4, 2.1.2.10 | k141_74_308 or (k141_36_280 and k141_74_12) or (k141_74_12 and k141_74_308) | -
Methylenetetrahydrofolate dehydrogenase  NAD | 5,10-Methylenetetrahydrofolate + NAD+ → 5,10-Methenyltetrahydrofolate + NADH | cytosol | 1.5.1.15 | k141_74_360 | -
5 10 methylenetetrahydrofolatereductase  NADPH | 2 H+ + 5,10-Methylenetetrahydrofolate + NADPH → 5-Methyltetrahydrofolate + NADP+ | cytosol | 1.5.1.20 | k141_55_5 | -
2-amino-4-hydroxy-6-hydroxymethyldihydropteridine diphosphokinase | 2 Amino 4 hydroxy 6 hydroxymethyl 7 8 dihydropteridine + ATP → 2 Amino 4 hydroxy 6 hydroxymethyl 7 8 dihydropteridine diphosphate + AMP + H+ | cytosol | - | k141_39_85 or k141_39_86 or k141_39_87 | -
Dihydropteroate synthase | 2 Amino 4 hydroxy 6 hydroxymethyl 7 8 dihydropteridine diphosphate + 4-Aminobenzoate → Dihydropteroate + Diphosphate | cytosol | 2.5.1.15 | k141_39_86 | -

Genes: k141_39_86, k141_51_28, k141_36_210, k141_48_10, k141_74_360, k141_39_18, k141_74_308, k141_36_280, k141_74_12, k141_39_85, k141_39_87, k141_55_5